Cardiolipin Biosynthesis CL(20:2(11Z,14Z)/16:0/16:0/22:5(7Z,10Z,13Z,16Z,19Z)) (SMP0661169)

Organism: Rattus norvegicus
Category: Metabolite Pathway / Metabolic
Propagated by homology from SMP0220636

Summary:
Cardiolipin (CL) is an important component of the inner mitochondrial membrane where it constitutes about 20% of the total lipid composition. It is essential for the optimal function of numerous enzymes that are involved in mitochondrial energy metabolism (Wikipedia). Cardiolipin biosynthesis occurs mainly in the mitochondria, but there also exists an alternative synthesis route for CDP-diacylglycerol that takes place in the endoplasmic reticulum. This second route may supplement this pathway. All membrane-localized enzymes are coloured dark green in the image. First, dihydroxyacetone phosphate (or glycerone phosphate) from glycolysis is used by the cytosolic enzyme glycerol-3-phosphate dehydrogenase [NAD(+)] to synthesize sn-glycerol 3-phosphate. Second, the mitochondrial outer membrane enzyme glycerol-3-phosphate acyltransferase esterifies an acyl-group to the sn-1 position of sn-glycerol 3-phosphate to form 1-acyl-sn-glycerol 3-phosphate (lysophosphatidic acid or LPA). Third, the enzyme 1-acyl-sn-glycerol-3-phosphate acyltransferase converts LPA into phosphatidic acid (PA or 1,2-diacyl-sn-glycerol 3-phosphate) by esterifying an acyl-group to the sn-2 position of the glycerol backbone. PA is then transferred to the inner mitochondrial membrane to continue cardiolipin synthesis. Fourth, magnesium-dependent phosphatidate cytidylyltransferase catalyzes the conversion of PA into CDP-diacylglycerol. Fifth, CDP-diacylglycerol--glycerol-3-phosphate 3-phosphatidyltransferase synthesizes phosphatidylglycerophosphate (PGP). Sixth, phosphatidylglycerophosphatase and protein-tyrosine phosphatase dephosphorylates PGP to form phosphatidylglycerol (PG). Last, cardiolipin synthase catalyzes the synthesis of cardiolipin by transferring a phosphatidyl group from a second CDP-diacylglycerol to PG. It requires a divalent metal cation cofactor.

References:
PMID 15057822, PMID 22673903, PMID 15489334, PMID 15632090